Lactobacillus paracasei subsp. paracasei Lpp229 (Tjmoutinho/Lactobacillus): Fatty acid elongation
Organism: Lacticaseibacillus paracasei subsp. paracasei Lpp229
6 reactions and 1 gene.
The model file names no subsystems; reactions are grouped by the subsystem or pathway that their identifiers have in BiGG, VMH, KEGG or MetaCyc, so a group may be only a fragment of its pathway.

1. Hexanoyl-CoA:acetyl-CoA C-acyltransferase (rxn03248_c), EC 2.3.1.16
   Acetyl-CoA + Hexanoyl-CoA <=> CoA + 3-Oxooctanoyl-CoA  (cytosol)
   Genes: 1256197_._3_._peg_._1741

2. Octanoyl-CoA:acetyl-CoA C-acyltransferase (rxn02680_c), EC 2.3.1.16
   Acetyl-CoA + Octanoyl-CoA <=> CoA + 3-Oxodecanoyl-CoA  (cytosol)
   Genes: 1256197_._3_._peg_._1741

3. myristoyl-CoA:acetylCoA C-myristoyltransferase (rxn02804_c), EC 2.3.1.155, 2.3.1.16
   Acetyl-CoA + Myristoyl-CoA <=> CoA + 3-Oxopalmitoyl-CoA  (cytosol)
   Genes: 1256197_._3_._peg_._1741

4. Decanoyl-CoA:acetyl-CoA C-acyltransferase (rxn03243_c), EC 2.3.1.16
   Acetyl-CoA + Decanoyl-CoA <=> CoA + 3-Oxododecanoyl-CoA  (cytosol)
   Genes: 1256197_._3_._peg_._1741

5. butanoyl-CoA:acetyl-CoA C-butanoyltransferase (rxn00874_c), EC 2.3.1.16, 2.3.1.9
   Acetyl-CoA + Butyryl-CoA <=> CoA + 3-Oxohexanoyl-CoA  (cytosol)
   Genes: 1256197_._3_._peg_._1741 or 1256197_._3_._peg_._1741

6. Lauroyl-CoA:acetyl-CoA C-acyltransferase (rxn06510_c), EC 2.3.1.16
   Acetyl-CoA + Lauroyl-CoA <=> CoA + 3-Oxotetradecanoyl-CoA  (cytosol)
   Genes: 1256197_._3_._peg_._1741